ceramide degradation by alpha-oxidation in an organism or community that the file does not name
Subsystem of Bacteria_sp_5 (MetabioinfomicsLab/Sanguineti_2025_code), a genome-scale metabolic model of an organism or community that the file does not name. It holds 4 reactions and 1 gene.

1. 2,5-dioxopentanoate:NADP+ 5-oxidoreductase, EC 1.2.1.26
   H2O + NADP + 2,5-Dioxopentanoate ⇌ 2 H+ + NADPH + 2-Oxoglutarate  (cytosol)
   Genes: mca_mca_bin_89263_contig_118634_1313_3

2. 3-aminopropanal:NAD+ oxidoreductase, EC 1.2.1.19, 1.5.1.35
   2 H+ + NADH + beta-Alanine ⇌ H2O + NAD + 3-Aminopropanal  (cytosol)
   Genes: mca_mca_bin_89263_contig_118634_1313_3

3. 4-aminobutanal:NAD+ 1-oxidoreductase, EC 1.2.1.19, 1.5.1.35
   H2O + NAD + 4-Aminobutanal → 2 H+ + NADH + GABA  (cytosol)
   Genes: mca_mca_bin_89263_contig_118634_1313_3

4. 4-Trimethylammoniobutanal:NAD+ 1-oxidoreductase, EC 1.2.1.47
   H2O + NAD + 4-Trimethylammoniobutanal ⇌ 2 H+ + NADH + gamma-butyrobetaine  (cytosol)
   Genes: mca_mca_bin_89263_contig_118634_1313_3